A KEGG organism pathway
Organism: Actinoplanes ianthinogenes (Prokaryotes > Bacteria > Actinomycetota > Actinoplanes)
Projected from a reference pathway through KEGG orthologs, so not all of it need apply to this organism.

## Reaction sequence 1
1) Pyruvate => (S)-2-Acetolactate. (S)-2-Acetolactate + CO2 <=> 2 Pyruvate (R00226, EC 2.2.1.6). Catalysed by acetolactate synthase I/II/III large subunit: ilvB_1 (Aiant_03500), ilvB_2 (Aiant_32080); acetolactate synthase I/III small subunit: ilvH (Aiant_32070).
2) (S)-2-Acetolactate <=> 3-Hydroxy-3-methyl-2-oxobutanoic acid (R05071, EC 1.1.1.86). Catalysed by ketol-acid reductoisomerase: ilvC (Aiant_32060).
3) 3-Hydroxy-3-methyl-2-oxobutanoic acid => (R)-2,3-Dihydroxy-3-methylbutanoate. (R)-2,3-Dihydroxy-3-methylbutanoate + NADP+ <=> 3-Hydroxy-3-methyl-2-oxobutanoic acid + NADPH + H+ (R04440, EC 1.1.1.86). Catalysed by ketol-acid reductoisomerase: ilvC.
- Alternative to steps 2-3: (S)-2-Acetolactate => (R)-2,3-Dihydroxy-3-methylbutanoate. (R)-2,3-Dihydroxy-3-methylbutanoate + NADP+ <=> (S)-2-Acetolactate + NADPH + H+ (R04439, EC 1.1.1.86). Catalysed by ketol-acid reductoisomerase: ilvC.
4) (R)-2,3-Dihydroxy-3-methylbutanoate => 3-Methyl-2-oxobutanoic acid. (R)-2,3-Dihydroxy-3-methylbutanoate <=> 3-Methyl-2-oxobutanoic acid + H2O (R04441, EC 4.2.1.9). Catalysed by dihydroxy-acid dehydratase: ilvD (Aiant_32100).
5) 3-Methyl-2-oxobutanoic acid <=> L-Valine. L-Valine + 2-Oxoglutarate <=> 3-Methyl-2-oxobutanoic acid + L-Glutamate (R01214, EC 2.6.1.42). Catalysed by branched-chain amino acid aminotransferase: Aiant_32020, ilvE1 (Aiant_51720), ilvE (Aiant_66410).
6) New starting compound: 2-Oxobutanoate => (S)-2-Aceto-2-hydroxybutanoate. Pyruvate + 2-Oxobutanoate <=> (S)-2-Aceto-2-hydroxybutanoate + CO2 (R08648, EC 2.2.1.6). Catalysed by acetolactate synthase I/II/III large subunit: ilvB_1, ilvB_2; acetolactate synthase I/III small subunit: ilvH.
7) (S)-2-Aceto-2-hydroxybutanoate <=> (R)-3-Hydroxy-3-methyl-2-oxopentanoate (R05069, EC 1.1.1.86). Catalysed by ketol-acid reductoisomerase: ilvC.
8) (R)-3-Hydroxy-3-methyl-2-oxopentanoate => (R)-2,3-Dihydroxy-3-methylpentanoate. (R)-2,3-Dihydroxy-3-methylpentanoate + NADP+ <=> (R)-3-Hydroxy-3-methyl-2-oxopentanoate + NADPH + H+ (R05068, EC 1.1.1.86). Catalysed by ketol-acid reductoisomerase: ilvC.
9) (R)-2,3-Dihydroxy-3-methylpentanoate => (S)-3-Methyl-2-oxopentanoic acid. (R)-2,3-Dihydroxy-3-methylpentanoate <=> (S)-3-Methyl-2-oxopentanoic acid + H2O (R05070, EC 4.2.1.9). Catalysed by dihydroxy-acid dehydratase: ilvD.
10) (S)-3-Methyl-2-oxopentanoic acid <=> L-Isoleucine. L-Isoleucine + 2-Oxoglutarate <=> (S)-3-Methyl-2-oxopentanoic acid + L-Glutamate (R02199, EC 2.6.1.42). Catalysed by branched-chain amino acid aminotransferase: Aiant_32020, ilvE1, ilvE.

## Reaction sequence 2
1) Oxaloacetate + Acetyl-CoA => Citrate. Citrate + CoA <=> Acetyl-CoA + H2O + Oxaloacetate (R00351, EC 2.3.3.1). Catalysed by citrate synthase: gltA (Aiant_10910), Aiant_46350, Aiant_68220, Aiant_71390, Aiant_71400.
2) Citrate => Isocitrate. Citrate <=> cis-Aconitate + H2O (R01325, EC 4.2.1.3). Catalysed by aconitate hydratase A / 2-methylisocitrate dehydratase: Aiant_62430. Then: Isocitrate <=> cis-Aconitate + H2O (R01900, EC 4.2.1.3). Catalysed by aconitate hydratase A / 2-methylisocitrate dehydratase: Aiant_62430. Alternatively: Citrate <=> Isocitrate (R01324, EC 4.2.1.3). Catalysed by aconitate hydratase A / 2-methylisocitrate dehydratase: Aiant_62430.
3) Isocitrate => 2-Oxoglutarate. Isocitrate + NADP+ <=> Oxalosuccinate + NADPH + H+ (R01899, EC 1.1.1.42). Catalysed by isocitrate dehydrogenase: icd1 (Aiant_50620). Then: Oxalosuccinate <=> 2-Oxoglutarate + CO2 (R00268, EC 1.1.1.42). Catalysed by isocitrate dehydrogenase: icd1. Alternatively: Isocitrate + NADP+ <=> 2-Oxoglutarate + CO2 + NADPH + H+ (R00267, EC 1.1.1.42). Catalysed by isocitrate dehydrogenase: icd1.

## Reaction sequence 3
1) L-Glutamate => N-Acetyl-L-glutamate. Acetyl-CoA + L-Glutamate <=> CoA + N-Acetyl-L-glutamate (R00259, EC 2.3.1.1). Catalysed by amino-acid N-acetyltransferase: Aiant_50990; glutamate N-acetyltransferase / amino-acid N-acetyltransferase: argJ (Aiant_21020); N-acetylglutamate synthase: Aiant_34900.
2) N-Acetyl-L-glutamate => N-Acetyl-L-glutamate 5-phosphate. ATP + N-Acetyl-L-glutamate <=> ADP + N-Acetyl-L-glutamate 5-phosphate (R02649, EC 2.7.2.8). Catalysed by acetylglutamate kinase: argB (Aiant_21010).
3) N-Acetyl-L-glutamate 5-phosphate => N-Acetyl-L-glutamate 5-semialdehyde. N-Acetyl-L-glutamate 5-semialdehyde + Orthophosphate + NADP+ <=> N-Acetyl-L-glutamate 5-phosphate + NADPH + H+ (R03443, EC 1.2.1.38). Catalysed by N-acetyl-gamma-glutamyl-phosphate reductase: argC (Aiant_21030).
4) N-Acetyl-L-glutamate 5-semialdehyde => N-Acetylornithine. N-Acetylornithine + 2-Oxoglutarate <=> N-Acetyl-L-glutamate 5-semialdehyde + L-Glutamate (R02283, EC 2.6.1.11). Catalysed by acetylornithine/N-succinyldiaminopimelate aminotransferase: argD (Aiant_21000).
5) N-Acetylornithine => L-Ornithine. N-Acetylornithine + L-Glutamate <=> L-Ornithine + N-Acetyl-L-glutamate (R02282, EC 2.3.1.35). Catalysed by glutamate N-acetyltransferase / amino-acid N-acetyltransferase: argJ.

## Reaction sequence 4
1) 3-Methyl-2-oxobutanoic acid + Acetyl-CoA => alpha-Isopropylmalate. alpha-Isopropylmalate + CoA <=> Acetyl-CoA + 3-Methyl-2-oxobutanoic acid + H2O (R01213, EC 2.3.3.13). Catalysed by 2-isopropylmalate synthase: leuA_1 (Aiant_25590), leuA_2 (Aiant_32000), leuA_3 (Aiant_39910), leuA_4 (Aiant_51980).
2) alpha-Isopropylmalate => (2R,3S)-3-Isopropylmalate. alpha-Isopropylmalate <=> 2-Isopropylmaleate + H2O (R03968, EC 4.2.1.33). Catalysed by 3-isopropylmalate/(R)-2-methylmalate dehydratase large subunit: leuC (Aiant_31850); 3-isopropylmalate/(R)-2-methylmalate dehydratase small subunit: leuD (Aiant_31840). Then: (2R,3S)-3-Isopropylmalate <=> 2-Isopropylmaleate + H2O (R04001, EC 4.2.1.33). Catalysed by 3-isopropylmalate/(R)-2-methylmalate dehydratase large subunit: leuC; 3-isopropylmalate/(R)-2-methylmalate dehydratase small subunit: leuD.
3) (2R,3S)-3-Isopropylmalate => 4-Methyl-2-oxopentanoate. (2R,3S)-3-Isopropylmalate + NAD+ <=> (2S)-2-Isopropyl-3-oxosuccinate + NADH + H+ (R04426, EC 1.1.1.85). Catalysed by 3-isopropylmalate dehydrogenase: leuB (Aiant_32030). Then: 4-Methyl-2-oxopentanoate + CO2 <=> (2S)-2-Isopropyl-3-oxosuccinate (R01652). Non-enzymatic.

## Reaction sequence 5 (genes listed for only part of it)
1) Pyruvate => (R)-2-Methylmalate. Reaction R07399. No gene is listed for this step.
2) (R)-2-Methylmalate => 2-Methylmaleate. (R)-2-Methylmalate <=> 2-Methylmaleate + H2O (R03896, EC 4.2.1.35). Catalysed by 3-isopropylmalate/(R)-2-methylmalate dehydratase large subunit: leuC; 3-isopropylmalate/(R)-2-methylmalate dehydratase small subunit: leuD.
3) 2-Methylmaleate => D-erythro-3-Methylmalate. 2-Methylmaleate + H2O <=> D-erythro-3-Methylmalate (R03898, EC 4.2.1.35). Catalysed by 3-isopropylmalate/(R)-2-methylmalate dehydratase large subunit: leuC; 3-isopropylmalate/(R)-2-methylmalate dehydratase small subunit: leuD.
4) D-erythro-3-Methylmalate => 2-Oxobutanoate. 2-Oxobutanoate + CO2 + NADH + H+ <=> D-erythro-3-Methylmalate + NAD+ (R00994, EC 1.1.1.85). Catalysed by 3-isopropylmalate dehydrogenase: leuB.

## Further reactions
- L-Aspartate => 4-Phospho-L-aspartate. ATP + L-Aspartate <=> ADP + 4-Phospho-L-aspartate (R00480, EC 2.7.2.4). Catalysed by aspartate kinase: Aiant_39890.
- 4-Phospho-L-aspartate => L-Aspartate 4-semialdehyde. L-Aspartate 4-semialdehyde + Orthophosphate + NADP+ <=> 4-Phospho-L-aspartate + NADPH + H+ (R02291, EC 1.2.1.11). Catalysed by aspartate-semialdehyde dehydrogenase: asd_1 (Aiant_39880), asd_2 (Aiant_58000).
- 2-Oxoglutarate <=> L-Glutamate. L-Alanine + 2-Oxoglutarate <=> Pyruvate + L-Glutamate (R00258, EC 2.6.1.2). Catalysed by alanine-synthesizing transaminase: Aiant_25540.
- Links 2-Oxoglutarate + L-Phenylalanine and L-Glutamate + Phenylpyruvate. L-Phenylalanine + 2-Oxoglutarate <=> Phenylpyruvate + L-Glutamate (R00694, EC 2.6.1.1). Catalysed by aspartate aminotransferase: Aiant_68250, Aiant_76720.
- Links 2-Oxoglutarate + L-Tyrosine and L-Glutamate + 3-(4-Hydroxyphenyl)pyruvate. L-Tyrosine + 2-Oxoglutarate <=> 3-(4-Hydroxyphenyl)pyruvate + L-Glutamate (R00734, EC 2.6.1.1). Catalysed by aspartate aminotransferase: Aiant_68250, Aiant_76720.
- 2-Oxoglutarate => Succinyl-CoA. 2 Reduced ferredoxin + Succinyl-CoA + CO2 + 2 H+ <=> 2 Oxidized ferredoxin + 2-Oxoglutarate + CoA (R01197, EC 1.2.7.11, 1.2.7.3). Catalysed by 2-oxoglutarate/2-oxoacid ferredoxin oxidoreductase subunit alpha: Aiant_37100; 2-oxoglutarate/2-oxoacid ferredoxin oxidoreductase subunit beta: Aiant_37110.
- 2-Oxoglutarate => Succinyl-CoA. 2-Oxoglutarate + CoA + NAD+ <=> Succinyl-CoA + CO2 + NADH + H+ (R08549, EC 1.2.1.105). Catalysed by dihydrolipoyl dehydrogenase: pdhD_2 (Aiant_58730), pdhD_3 (Aiant_64800); multifunctional 2-oxoglutarate metabolism enzyme: kgd (Aiant_33810).
- 2-Oxoadipate => Glutaryl-CoA. 2-Oxoadipate + CoA + NAD+ <=> Glutaryl-CoA + CO2 + NADH + H+ (R01933, EC 1.2.1.-). Catalysed by dihydrolipoyl dehydrogenase: pdhD_2, pdhD_3.
- 2-Oxoadipate <=> L-2-Aminoadipate. L-2-Aminoadipate + 2-Oxoglutarate <=> 2-Oxoadipate + L-Glutamate (R01939, EC 2.6.1.39). Catalysed by 2-aminoadipate transaminase: Aiant_41650, avtA (Aiant_42700), Aiant_87380.
- Pyruvate => Acetyl-CoA. Pyruvate + CoA + NAD+ <=> Acetyl-CoA + CO2 + NADH + H+ (R00209, EC 1.2.1.104). Catalysed by pyruvate dehydrogenase E1 component: Aiant_57760; dihydrolipoyl dehydrogenase: pdhD_2, pdhD_3; pyruvate dehydrogenase E2 component (dihydrolipoyllysine-residue acetyltransferase): sucB (Aiant_58720).
- Pyruvate => Acetyl-CoA. 2 Reduced ferredoxin + Acetyl-CoA + CO2 + 2 H+ <=> 2 Oxidized ferredoxin + Pyruvate + CoA (R01196, EC 1.2.7.11). Catalysed by 2-oxoglutarate/2-oxoacid ferredoxin oxidoreductase subunit alpha: Aiant_37100; 2-oxoglutarate/2-oxoacid ferredoxin oxidoreductase subunit beta: Aiant_37110.
- 3-Methyl-2-oxobutanoic acid => 2-Methylpropanoyl-CoA. 3-Methyl-2-oxobutanoic acid + CoA + NAD+ <=> 2-Methylpropanoyl-CoA + CO2 + NADH + H+ (R01210, EC 1.2.1.25). Catalysed by 2-oxoisovalerate dehydrogenase E1 component subunit alpha: pdhA (Aiant_43670), Aiant_90980; 2-oxoisovalerate dehydrogenase E1 component subunit beta: Aiant_43660, Aiant_90970; dihydrolipoyl dehydrogenase: pdhD_2, pdhD_3; 2-oxoisovalerate dehydrogenase E2 component (dihydrolipoyl transacylase): Aiant_43650, Aiant_90960; 2-oxoisovalerate dehydrogenase E1 component: Aiant_57780.
- 2-Oxobutanoate <=> (S)-2-Aminobutanoate. (S)-2-Aminobutanoate + 2-Oxoglutarate <=> 2-Oxobutanoate + L-Glutamate (R10991, EC 2.6.1.42). Catalysed by branched-chain amino acid aminotransferase: Aiant_32020, ilvE1, ilvE.
- (S)-3-Methyl-2-oxopentanoic acid => (S)-2-Methylbutanoyl-CoA. (S)-3-Methyl-2-oxopentanoic acid + CoA + NAD+ <=> (S)-2-Methylbutanoyl-CoA + CO2 + NADH + H+ (R03171, EC 1.2.1.25). Catalysed by 2-oxoisovalerate dehydrogenase E1 component subunit alpha: pdhA, Aiant_90980; 2-oxoisovalerate dehydrogenase E1 component subunit beta: Aiant_43660, Aiant_90970; dihydrolipoyl dehydrogenase: pdhD_2, pdhD_3; 2-oxoisovalerate dehydrogenase E2 component (dihydrolipoyl transacylase): Aiant_43650, Aiant_90960; 2-oxoisovalerate dehydrogenase E1 component: Aiant_57780.
- Oxaloacetate <=> L-Aspartate. L-Aspartate + 2-Oxoglutarate <=> Oxaloacetate + L-Glutamate (R00355, EC 2.6.1.1). Catalysed by aspartate aminotransferase: Aiant_68250, Aiant_76720.
- alpha-Isopropylmalate => (2R,3S)-3-Isopropylmalate. (2R,3S)-3-Isopropylmalate <=> alpha-Isopropylmalate (R10170, EC 4.2.1.33). Catalysed by 3-isopropylmalate/(R)-2-methylmalate dehydratase large subunit: leuC; 3-isopropylmalate/(R)-2-methylmalate dehydratase small subunit: leuD.
- (2R,3S)-3-Isopropylmalate => 4-Methyl-2-oxopentanoate. (2R,3S)-3-Isopropylmalate + NAD+ <=> 4-Methyl-2-oxopentanoate + CO2 + NADH + H+ (R10052, EC 1.1.1.85). Catalysed by 3-isopropylmalate dehydrogenase: leuB.
- 4-Methyl-2-oxopentanoate <=> L-Leucine. L-Leucine + 2-Oxoglutarate <=> 4-Methyl-2-oxopentanoate + L-Glutamate (R01090, EC 2.6.1.42). Catalysed by branched-chain amino acid aminotransferase: Aiant_32020, ilvE1, ilvE.
- 4-Methyl-2-oxopentanoate => 3-Methylbutanoyl-CoA. 4-Methyl-2-oxopentanoate + CoA + NAD+ <=> 3-Methylbutanoyl-CoA + CO2 + NADH + H+ (R01651, EC 1.2.1.25). Catalysed by 2-oxoisovalerate dehydrogenase E1 component subunit alpha: pdhA, Aiant_90980; 2-oxoisovalerate dehydrogenase E1 component subunit beta: Aiant_43660, Aiant_90970; dihydrolipoyl dehydrogenase: pdhD_2, pdhD_3; 2-oxoisovalerate dehydrogenase E2 component (dihydrolipoyl transacylase): Aiant_43650, Aiant_90960; 2-oxoisovalerate dehydrogenase E1 component: Aiant_57780.
- L-Alanine <=> Pyruvate. L-Alanine + Glyoxylate <=> Pyruvate + Glycine (R00369, EC 2.6.1.-). Catalysed by 2-aminoadipate transaminase: Aiant_41650, avtA, Aiant_87380.
- 2-(2'-Methylthio)ethylmalic acid <=> 3-(2'-Methylthio)ethylmalic acid (R08620, EC 4.2.1.170). Catalysed by 3-isopropylmalate/(R)-2-methylmalate dehydratase large subunit: leuC.
- Links 2-Oxo-5-methylthiopentanoic acid and Homomethionine. 2-Oxo-5-methylthiopentanoic acid + L-Amino acid <=> Homomethionine + 2-Oxo acid (R08622, EC 2.6.1.-). Catalysed by branched-chain amino acid aminotransferase: Aiant_32020, ilvE1, ilvE.
- 2-(3'-Methylthio)propylmalic acid <=> 3-(3'-Methylthio)propylmalic acid (R08624, EC 4.2.1.170). Catalysed by 3-isopropylmalate/(R)-2-methylmalate dehydratase large subunit: leuC.
- Links 2-Oxo-6-methylthiohexanoic acid and Dihomomethionine. 2-Oxo-6-methylthiohexanoic acid + L-Amino acid <=> Dihomomethionine + 2-Oxo acid (R08626, EC 2.6.1.-). Catalysed by branched-chain amino acid aminotransferase: Aiant_32020, ilvE1, ilvE.
- 2-(4'-Methylthio)butylmalic acid <=> 3-(4'-Methylthio)butylmalic acid (R08628, EC 4.2.1.170). Catalysed by 3-isopropylmalate/(R)-2-methylmalate dehydratase large subunit: leuC.
- 2-(5'-Methylthio)pentylmalic acid <=> 3-(5'-Methylthio)pentylmalic acid (R08634, EC 4.2.1.170). Catalysed by 3-isopropylmalate/(R)-2-methylmalate dehydratase large subunit: leuC.
- 2-(6'-Methylthio)hexylmalic acid <=> 3-(6'-Methylthio)hexylmalic acid (R08641, EC 4.2.1.170). Catalysed by 3-isopropylmalate/(R)-2-methylmalate dehydratase large subunit: leuC.
- 2-(7'-Methylthio)heptylmalic acid <=> 3-(7'-Methylthio)heptylmalic acid (R08645, EC 4.2.1.170). Catalysed by 3-isopropylmalate/(R)-2-methylmalate dehydratase large subunit: leuC.

This pathway is 2-Oxocarboxylic acid metabolism - Actinoplanes ianthinogenes.
KEGG pathway aih01210
Class: Pathway map

2-Oxocarboxylic acids, also called 2-oxo acids and alpha-keto acids, are the most elementary set of metabolites that includes pyruvate (2-oxopropanoate), 2-oxobutanoate, oxaloacetate (2-oxosuccinate) and 2-oxoglutarate. This diagram illustrates the architecture of chain extension and modification reaction modules for 2-oxocarboxylic acids. The chain extension module RM001 is a tricarboxylic pathway where acetyl-CoA derived carbon is used to extend the chain length by one. The chain modification modules RM002 (including RM032) and RM033, together with a reductive amination step (RC00006 or RC00036), generate basic and branched-chain amino acids, respectively. The modification module RM030 is used in the biosynthesis of glucosinolates, a class of plant secondary metabolites, for conversion to oxime followed by addition of thio-glucose moiety. Furthermore, the chain extension from 2-oxoadipate to 2-oxosuberate is followed by coenzyme B biosynthesis in methonogenic archaea.

## Modules complete in this genome
- Valine/isoleucine biosynthesis, pyruvate => valine / 2-oxobutanoate => isoleucine (M00019)
- Ornithine biosynthesis, glutamate => ornithine (M00028)
- Citrate cycle, first carbon oxidation, oxaloacetate => 2-oxoglutarate (M00010)
- Citrate cycle, second carbon oxidation, 2-oxoglutarate => oxaloacetate (M00011)
- Leucine biosynthesis, 2-oxoisovalerate => 2-oxoisocaproate (M00432)
- Pyruvate oxidation, pyruvate => acetyl-CoA (M00307)

## Related pathways
- Citrate cycle (TCA cycle); Arginine biosynthesis; Alanine, aspartate and glutamate metabolism; Glycine, serine and threonine metabolism; Cysteine and methionine metabolism; Valine, leucine and isoleucine biosynthesis; Lysine biosynthesis; Lysine degradation; Pyruvate metabolism; Propanoate metabolism; Methane metabolism
